One subsystem of ER (cumbof/muODE), a genome-scale metabolic model of an organism or community that the file does not name: 13 reactions and 2 genes.

1. Adenosine aminohydrolase, EC 3.5.4.4
   H2O + H+ + Adenosine => NH3 + Inosine  (cytosol)
   Genes: CP001107_1_260

2. inosine:phosphate alpha-D-ribosyltransferase, EC 2.4.2.1
   Phosphate + Inosine <=> Ribose 1-phosphate + HYXN  (cytosol)
   Genes: CP001107_1_262

3. Deoxyinosine:orthophosphate ribosyltransferase, EC 2.4.2.1
   Phosphate + Deoxyinosine <=> HYXN + deoxyribose-1-phosphate  (cytosol)
   Genes: CP001107_1_262

4. Deoxyguanosine:orthophosphate ribosyltransferase, EC 2.4.2.1
   Phosphate + Deoxyguanosine <=> Guanine + deoxyribose-1-phosphate  (cytosol)
   Genes: CP001107_1_262

5. guanosine:phosphate alpha-D-ribosyltransferase, EC 2.4.2.1
   Phosphate + Guanosine <=> Ribose 1-phosphate + Guanine  (cytosol)
   Genes: CP001107_1_262

6. Adenosine:phosphate alpha-D-ribosyltransferase, EC 2.4.2.1
   Phosphate + Adenosine <=> Adenine + Ribose 1-phosphate  (cytosol)
   Genes: CP001107_1_262

7. Deoxyadenosine:orthophosphate ribosyltransferase, EC 2.4.2.1
   Phosphate + Deoxyadenosine <=> Adenine + deoxyribose-1-phosphate  (cytosol)
   Genes: CP001107_1_262

8. deoxyuridine:orthophosphate 2-deoxy-D-ribosyltransferase, EC 2.4.2.1
   Phosphate + Deoxyuridine <=> Uracil + deoxyribose-1-phosphate  (cytosol)
   Genes: CP001107_1_262

9. purine-nucleoside:phosphate ribosyltransferase, EC 2.4.2.1
   Phosphate + Nebularine <=> Ribose 1-phosphate + Purine  (cytosol)
   Genes: CP001107_1_262

10. N-Ribosylnicotinamide:orthophosphate ribosyltransferase, EC 2.4.2.1
   Phosphate + N-Ribosylnicotinamide => H+ + Ribose 1-phosphate + Nicotinamide  (cytosol)
   Genes: CP001107_1_262

11. Nicotinate D-ribonucleoside:orthophosphate ribosyltransferase, EC 2.4.2.1
   Phosphate + Nicotinate D-ribonucleoside => H+ + Ribose 1-phosphate + Niacin  (cytosol)
   Genes: CP001107_1_262

12. Xanthosine:orthophosphate ribosyltransferase, EC 2.4.2.1
   Phosphate + Xanthosine => Ribose 1-phosphate + XAN  (cytosol)
   Genes: CP001107_1_262

13. Deoxyadenosine aminohydrolase, EC 3.5.4.4
   H2O + H+ + Deoxyadenosine => NH3 + Deoxyinosine  (cytosol)
   Genes: CP001107_1_260

Subsystem: adenosine nucleotides degradation II